Organism: Mus musculus
Category: Metabolite Pathway / Metabolic

Summary:
A triglyceride (TG, triacylglycerol, TAG, or triacylglyceride) is an ester derived from glycerol and three fatty acids. Triglycerides are the main constituents of body fat in humans and other animals, as well as vegetable fat. They are also present in the blood to enable the bidirectional transference of adipose fat and blood glucose from the liver, and are a major component of human skin oils. (Wikipedia) De novo biosynthesis of triglycerides is also known as the phosphatidic acid pathway, and it is mainly associated with the liver and adipose tissue. All membrane-localized enzymes are coloured dark green in the image. First, dihydroxyacetone phosphate (or glycerone phosphate) from glycolysis is used by the cytosolic enzyme glycerol-3-phosphate dehydrogenase [NAD(+)] to synthesize sn-glycerol 3-phosphate. Second, the mitochondrial outer membrane enzyme glycerol-3-phosphate acyltransferase esterifies an acyl-group to the sn-1 position of sn-glycerol 3-phosphate to form 1-acyl-sn-glycerol 3-phosphate (lysophosphatidic acid or LPA). The next three steps are localized to the endoplasmic reticulum membrane. The enzyme 1-acyl-sn-glycerol-3-phosphate acyltransferase converts LPA into phosphatidic acid (1,2-diacyl-sn-glycerol 3-phosphate) by esterifying an acyl-group to the sn-2 position of the glycerol backbone. Next, magnesium-dependent phosphatidate phosphatase catalyzes the conversion of phosphatidic acid into diacylglycerol. Last, the enzyme diacylglycerol O-acyltransferase synthesizes triacylglycerol from diacylglycerol and a fatty acyl-CoA.

Proteins:
Glycerol-3-phosphate dehydrogenase [NAD(+)], cytoplasmic (Gpd1, P13707); Glycerol-3-phosphate dehydrogenase [NAD(+)], cytoplasmic (Gpd1, Q5DTS5); Glycerol-3-phosphate acyltransferase; 1-acyl-sn-glycerol-3-phosphate acyltransferase

Genes in the diagram:
Gpam, Agpat1, Lpin1, Dgat1

Metabolites:
Coenzyme A; DG(22:1(13Z)/22:5(4Z,7Z,10Z,13Z,16Z)/0:0); Dihydroxyacetone phosphate; Erucoyl-CoA; Glycerol 3-phosphate; Hydrogen Ion; Linoleoyl-CoA; LysoPA(22:1(13Z)/0:0); NAD; NADH; Osbondoyl-CoA; PA(22:1(13Z)/22:5(4Z,7Z,10Z,13Z,16Z)); Phosphate; TG(22:1(13Z)/22:5(4Z,7Z,10Z,13Z,16Z)/18:2(9Z,12Z)); Water

Reactions among these elements:
1. Dihydroxyacetone phosphate + NADH => Glycerol 3-phosphate + NAD; catalyst: Glycerol-3-phosphate dehydrogenase [NAD(+)], cytoplasmic (Gpd1)
2. Erucoyl-CoA + Glycerol 3-phosphate => Coenzyme A + LysoPA(22:1(13Z)/0:0); catalyst: Glycerol-3-phosphate acyltransferase (Gpam)
3. LysoPA(22:1(13Z)/0:0) + Osbondoyl-CoA => Coenzyme A + PA(22:1(13Z)/22:5(4Z,7Z,10Z,13Z,16Z)); catalyst: 1-Acyl-sn-glycerol-3-phosphate acyltransferase (Agpat2)
4. PA(22:1(13Z)/22:5(4Z,7Z,10Z,13Z,16Z)) + Water => DG(22:1(13Z)/22:5(4Z,7Z,10Z,13Z,16Z)/0:0) + Phosphate; catalyst: Phosphatidate phosphatase (Lpin1)
5. DG(22:1(13Z)/22:5(4Z,7Z,10Z,13Z,16Z)/0:0) + Linoleoyl-CoA => TG(22:1(13Z)/22:5(4Z,7Z,10Z,13Z,16Z)/18:2(9Z,12Z)) + Coenzyme A; catalyst: Diacylglycerol O-acyltransferase

References:
PMID 3027100, PMID 3755721, PMID 3015943, PMID 1721057, PMID 16682971, PMID 16141072, PMID 9299423, PMID 14656967, PMID 15367102, PMID 11792863, PMID 11138012, PMID 9789033

Pathway: De Novo Triacylglycerol Biosynthesis TG(22:1(13Z)/22:5(4Z,7Z,10Z,13Z,16Z)/18:2(9Z,12Z)) (SMP0137023)